# Metabolic pathways - Paraburkholderia caribensis (part 8 of 11)
KEGG pathway bcai01100
Organism: Paraburkholderia caribensis (Prokaryotes > Bacteria > Betaproteobacteria > Paraburkholderia)
Derived from the reference map by orthology, which does not show that the pathway is active here.

Further reactions:
- alpha-D-Ribose 1-methylphosphonate 5-triphosphate <=> alpha-D-Ribose 1-methylphosphonate 5-phosphate. alpha-D-Ribose 1-methylphosphonate 5-triphosphate + H2O <=> alpha-D-Ribose 1-methylphosphonate 5-phosphate + Diphosphate (R10186, EC 3.6.1.63). Catalysed by alpha-D-ribose 1-methylphosphonate 5-triphosphate diphosphatase: K788_0000030.
- alpha-D-Ribose 1-methylphosphonate 5-phosphate <=> alpha-D-Ribose 1,2-cyclic phosphate 5-phosphate. alpha-D-Ribose 1-methylphosphonate 5-phosphate + S-Adenosyl-L-methionine + Reduced acceptor <=> alpha-D-Ribose 1,2-cyclic phosphate 5-phosphate + Methane + L-Methionine + 5'-Deoxyadenosine + Acceptor (R10204, EC 4.7.1.1). Catalysed by alpha-D-ribose 1-methylphosphonate 5-phosphate C-P lyase: K788_0000027.
- D-Ribose 1,5-bisphosphate <=> 5-Phospho-alpha-D-ribose 1-diphosphate. D-Ribose 1,5-bisphosphate + ATP <=> 5-Phospho-alpha-D-ribose 1-diphosphate + ADP (R06836, EC 2.7.4.23). Catalysed by ribose 1,5-bisphosphokinase: K788_0000021.
- (S)-Lactate <=> Lactoyl-CoA. Lactoyl-CoA + Propanoate <=> (S)-Lactate + Propanoyl-CoA (R01449, EC 2.8.3.1). Catalysed by propionate CoA-transferase: K788_0000865, K788_0006984.
- Methylglyoxal <=> Pyruvate. Methylglyoxal + NAD+ + H2O <=> Pyruvate + NADH + H+ (R00203, EC 1.2.1.22). Catalysed by lactaldehyde dehydrogenase / glycolaldehyde dehydrogenase: K788_0000246, K788_0001703.
- Pyruvate <=> (R)-Lactate. (R)-Lactate + 2 Ferricytochrome c <=> Pyruvate + 2 Ferrocytochrome c + 2 H+ (R00197, EC 1.1.2.4). Catalysed by D-lactate dehydrogenase (cytochrome): K788_0004843.
- Acetyl phosphate <=> Acetate. Acetyl phosphate + H2O <=> Acetate + Orthophosphate (R00317, EC 3.6.1.7). Catalysed by acylphosphatase: K788_0000697, K788_0005675.
- Pyruvate <=> Acetyl-CoA. Pyruvate + CoA + NAD+ <=> Acetyl-CoA + CO2 + NADH + H+ (R00209, EC 1.2.1.104). Catalysed by pyruvate dehydrogenase E1 component: K788_0002256, K788_0007468; dihydrolipoyl dehydrogenase: K788_0002417, K788_0002812, K788_0007470; pyruvate dehydrogenase E2 component (dihydrolipoyllysine-residue acetyltransferase): K788_0000006, K788_0007469.
- Pyruvate <=> (R)-Lactate. (R)-Lactate + NAD+ <=> Pyruvate + NADH + H+ (R00704, EC 1.1.1.28). Catalysed by D-lactate dehydrogenase: K788_0004939.
- Pyruvate <=> L-Cysteine. L-Cysteine + H2O <=> Hydrogen sulfide + Pyruvate + Ammonia (R00782, EC 4.4.1.13). Catalysed by cysteine-S-conjugate beta-lyase: K788_0001414, K788_0007979.
- L-Cystine <=> Thiocysteine. L-Cystine + H2O <=> Pyruvate + Ammonia + Thiocysteine (R02408, EC 4.4.1.13). Catalysed by cysteine-S-conjugate beta-lyase: K788_0001414, K788_0007979.
- L-Cysteate <=> 3-Sulfopyruvate. L-Cysteate + 2-Oxoglutarate <=> 3-Sulfopyruvate + L-Glutamate (R02433, EC 2.6.1.1). Catalysed by aspartate aminotransferase: K788_0000524.
- L-Cysteate <=> Pyruvate. L-Cysteate + H2O <=> Pyruvate + HSO3- + Ammonia (R07634, EC 4.4.1.25). Catalysed by L-cysteate sulfo-lyase: K788_0004377.
- D-Alanine <=> D-Alanyl-D-alanine. ATP + 2 D-Alanine <=> ADP + Orthophosphate + D-Alanyl-D-alanine (R01150, EC 6.3.2.4). Catalysed by D-alanine-D-alanine ligase: K788_0006818.
- Pyruvate <=> Mercaptopyruvate. Mercaptopyruvate + Thioredoxin <=> Hydrogen sulfide + Pyruvate + Thioredoxin disulfide (R03105, EC 2.8.1.2). Catalysed by thiosulfate/3-mercaptopyruvate sulfurtransferase: K788_0000382.
- L-Cysteine <=> D-Cysteine (R00903, EC 5.1.1.10). Catalysed by amino-acid racemase: K788_0006535.
- Pyruvate <=> Acetate. Pyruvate + Ubiquinone + H2O <=> Acetate + Ubiquinol + CO2 (R03145, EC 1.2.5.1). Catalysed by pyruvate dehydrogenase (quinone): K788_0001989, K788_0007365, K788_0007602.
- 3-Sulfinylpyruvate <=> 3-Sulfino-L-alanine. 3-Sulfino-L-alanine + 2-Oxoglutarate <=> 3-Sulfinylpyruvate + L-Glutamate (R02619, EC 2.6.1.1). Catalysed by aspartate aminotransferase: K788_0000524.
- 3-Sulfino-L-alanine <=> Sulfur dioxide. 3-Sulfino-L-alanine <=> L-Alanine + Sulfur dioxide (R00863, EC 4.1.1.12). Catalysed by aspartate 4-decarboxylase: K788_0004943.
- L-Cysteine + [Enzyme]-cysteine <=> [Enzyme]-S-sulfanylcysteine. [Enzyme]-cysteine + L-Cysteine <=> [Enzyme]-S-sulfanylcysteine + L-Alanine (R07460, EC 2.8.1.7). Catalysed by cysteine desulfurase: K788_0007480.
- Mercaptopyruvate <=> L-Cysteine. L-Cysteine + 2-Oxoglutarate <=> Mercaptopyruvate + Glutamate (R00896, EC 2.6.1.1). Catalysed by aspartate aminotransferase: K788_0000524.
- Phosphoenolpyruvate <=> Pyruvate. Nucleoside triphosphate + Pyruvate <=> NDP + Phosphoenolpyruvate (R02320, EC 2.7.1.40). Catalysed by pyruvate kinase: K788_0006731.
- Oxaloacetate <=> L-Aspartate. L-Aspartate + H2O + Oxygen <=> Oxaloacetate + Ammonia + Hydrogen peroxide (R00357, EC 1.4.3.16). Catalysed by L-aspartate oxidase: K788_0005875.
- Glyoxylate <=> Glycolate. Glycolate + NAD+ <=> Glyoxylate + NADH + H+ (R00717, EC 1.1.1.29). Catalysed by glycerate dehydrogenase: K788_00003165, K788_0000424, K788_0001575.
- 2-Oxoglutarate <=> Succinyl-CoA. 2-Oxoglutarate + CoA + NAD+ <=> Succinyl-CoA + CO2 + NADH + H+ (R08549, EC 1.2.1.105). Catalysed by 2-oxoglutarate dehydrogenase E1 component: K788_0002415, K788_0005998; dihydrolipoyl dehydrogenase: K788_0002417, K788_0002812, K788_0007470; 2-oxoglutarate dehydrogenase E2 component (dihydrolipoamide succinyltransferase): K788_0002416.
- L-Glutamine <=> D-Glutamine (R00579, EC 5.1.1.10). Catalysed by amino-acid racemase: K788_0006535.
- (3S)-Citramalyl-CoA <=> (S)-2-Methylmalate. Succinyl-CoA + (S)-2-Methylmalate <=> Succinate + (3S)-Citramalyl-CoA (R03154, EC 2.8.3.22). Catalysed by itaconate CoA-transferase: K788_0001676.
- trans,trans-Farnesyl diphosphate <=> Squalene. 2 trans,trans-Farnesyl diphosphate + NADPH + H+ <=> Squalene + 2 Diphosphate + NADP+ (R06223, EC 2.5.1.21). Catalysed by farnesyl-diphosphate farnesyltransferase: K788_0003181.
- Long-chain acyl-[acyl-carrier protein] <=> 5'-Methylthioadenosine. Acyl-[acyl-carrier protein] + S-Adenosyl-L-methionine <=> Acyl-carrier protein + 5'-Methylthioadenosine + N-Acyl-L-homoserine lactone (R08940, EC 2.3.1.184). Catalysed by acyl homoserine lactone synthase: K788_00038570.
- Succinate semialdehyde <=> 2,4-Dihydroxyhept-2-enedioate. Succinate semialdehyde + Pyruvate <=> 2,4-Dihydroxyhept-2-enedioate (R01647, EC 4.1.2.52). Catalysed by 4-hydroxy-2-oxoheptanedioate aldolase: K788_0001839, K788_0001941, K788_0002893, K788_0006048.
- 4-Hydroxybutanoic acid <=> Succinate semialdehyde. 4-Hydroxybutanoic acid + NAD+ <=> Succinate semialdehyde + NADH + H+ (R01644, EC 1.1.1.61). Catalysed by 4-hydroxybutyrate dehydrogenase: K788_0004323, K788_0005638.
- 2-Methylpropanoyl-CoA <=> 2-Methylprop-2-enoyl-CoA. 2-Methylpropanoyl-CoA + Acceptor <=> 2-Methylprop-2-enoyl-CoA + Reduced acceptor (R02661, EC 1.3.8.1, 1.3.8.7). Catalysed by butyryl-CoA dehydrogenase: K788_0004146; acyl-CoA dehydrogenase: K788_0001055, K788_0001675, K788_0007648, K788_0008203, K788_0008307.
- 2-Methylprop-2-enoyl-CoA <=> (S)-3-Hydroxyisobutyryl-CoA. 2-Methylprop-2-enoyl-CoA + H2O <=> (S)-3-Hydroxyisobutyryl-CoA (R04224, EC 4.2.1.17). Catalysed by enoyl-CoA hydratase: K788_0002681.
- (S)-3-Hydroxyisobutyrate <=> (S)-Methylmalonate semialdehyde. (S)-3-Hydroxyisobutyrate + NAD+ <=> (S)-Methylmalonate semialdehyde + NADH + H+ (R05066, EC 1.1.1.31). Catalysed by 3-hydroxyisobutyrate dehydrogenase: K788_0000565, K788_00009720, K788_0001145, K788_0001149, K788_0001844, K788_0008227.
- (S)-Methylmalonate semialdehyde <=> Propanoyl-CoA. (S)-Methylmalonate semialdehyde + CoA + NAD+ <=> Propanoyl-CoA + CO2 + NADH + H+ (R00935, EC 1.2.1.27). Catalysed by malonate-semialdehyde dehydrogenase (acetylating) / methylmalonate-semialdehyde dehydrogenase: K788_0003602, K788_0004216, K788_0004367, K788_0008226.
- (S)-Methylmalonate semialdehyde <=> Methylmalonate. (S)-Methylmalonate semialdehyde + NAD+ + H2O <=> Methylmalonate + NADH + H+ (R03869, EC 1.2.1.3). Catalysed by aldehyde dehydrogenase (NAD+): K788_0001146, K788_0001687, K788_0001842, K788_0002284, K788_0003847, K788_0004674, K788_0005153, K788_0005291, K788_0005310, K788_0005927, K788_0006283, K788_0006540, K788_0007870, K788_0008258.
- (S)-Methylmalonate semialdehyde <=> L-3-Aminoisobutanoate. L-Alanine + (S)-Methylmalonate semialdehyde <=> Pyruvate + L-3-Aminoisobutanoate (R04187, EC 2.6.1.18). Catalysed by beta-alanine--pyruvate transaminase: K788_0008109.
- 2-Methylpropanoyl-CoA <=> [Dihydrolipoyllysine-residue (2-methylpropanoyl)transferase] S-(2-methylpropanoyl)dihydrolipoyllysine. 2-Methylpropanoyl-CoA + Enzyme N6-(dihydrolipoyl)lysine <=> CoA + [Dihydrolipoyllysine-residue (2-methylpropanoyl)transferase] S-(2-methylpropanoyl)dihydrolipoyllysine (R02662, EC 2.3.1.168). Catalysed by 2-oxoisovalerate dehydrogenase E2 component (dihydrolipoyl transacylase): K788_0004301.
- Phosphatidylcholine <=> Phosphatidate. Phosphatidylcholine + H2O <=> Phosphatidate + Choline (R01310, EC 3.1.4.4). Catalysed by phospholipase D1/2: K788_0002907.
- D-Phenylalanine <=> Phenylpyruvate. D-Phenylalanine + H2O + Quinone <=> Phenylpyruvate + Ammonia + Hydroquinone (R01374, EC 1.4.5.1). Catalysed by D-amino-acid dehydrogenase: K788_0001125, K788_0003401, K788_0005322, K788_0007775.
- Phenylpyruvate <=> 2-Hydroxyphenylacetate. Phenylpyruvate + Oxygen <=> 2-Hydroxyphenylacetate + CO2 (R01372, EC 1.13.11.27). Catalysed by 4-hydroxyphenylpyruvate dioxygenase: K788_0000297, K788_0007224.
- 2-Phenylacetamide <=> Phenylacetic acid. 2-Phenylacetamide + H2O <=> Phenylacetic acid + Ammonia (R02540, EC 3.5.1.4). Catalysed by amidase: K788_0000572, K788_0000634, K788_0001362, K788_0003140, K788_0003198, K788_0003937, K788_0004231, K788_0004238, K788_0005132, K788_0008033, K788_0008255.
- Phenylacetic acid <=> Phenylacetaldehyde. Phenylacetaldehyde + NAD+ + H2O <=> Phenylacetic acid + NADH + H+ (R02536, EC 1.2.1.39). Catalysed by phenylacetaldehyde dehydrogenase: K788_0000147.
- Benzene-1,2,4-triol <=> 2-Maleylacetate. Benzene-1,2,4-triol + Oxygen <=> 2-Maleylacetate (R03891, EC 1.13.11.37). Catalysed by hydroxyquinol 1,2-dioxygenase: K788_0000211, K788_0005293.
- Benzene-1,2,4-triol <=> 3-Hydroxy-cis,cis-muconate. Benzene-1,2,4-triol + Oxygen <=> 3-Hydroxy-cis,cis-muconate (R04061, EC 1.13.11.37). Catalysed by hydroxyquinol 1,2-dioxygenase: K788_0000211, K788_0005293.
- 3-Fumarylpyruvate <=> Fumarate + Pyruvate. 3-Fumarylpyruvate + H2O <=> Fumarate + Pyruvate (R01085, EC 3.7.1.20). Catalysed by fumarylpyruvate hydrolase: K788_0004032.
- L-Phenylalanine <=> 2-Phenylacetamide. L-Phenylalanine + Oxygen <=> 2-Phenylacetamide + CO2 (R00698, EC 1.11.1.21). Catalysed by catalase-peroxidase: K788_0001921.
- L-Phenylalanine <=> L-Tyrosine. Tetrahydrobiopterin + L-Phenylalanine + Oxygen <=> Dihydrobiopterin + L-Tyrosine + H2O (R01795, EC 1.14.16.1). Catalysed by phenylalanine-4-hydroxylase: K788_0003598.
- 4-Hydroxyphenylacetaldehyde <=> 4-Hydroxyphenylacetate. 4-Hydroxyphenylacetaldehyde + NAD+ + H2O <=> 4-Hydroxyphenylacetate + NADH + H+ (R02695, EC 1.2.1.39). Catalysed by phenylacetaldehyde dehydrogenase: K788_0000147.
- 4-Hydroxyphenylacetate <=> 3,4-Dihydroxyphenylacetate. 4-Hydroxyphenylacetate + Oxygen + NADH + H+ <=> 3,4-Dihydroxyphenylacetate + NAD+ + H2O (R02698, EC 1.14.14.9). Catalysed by flavin reductase (NADH): K788_0003934, K788_0005053.
- Mandelonitrile <=> Prunasin. Prunasin + H2O <=> Mandelonitrile + D-Glucose (R02558, EC 3.2.1.21). Catalysed by beta-glucosidase: K788_0002928.
- Prunasin <=> Amygdalin. Prunasin + D-Glucose <=> Amygdalin + H2O (R02985, EC 3.2.1.21). Catalysed by beta-glucosidase: K788_0002928.
- Quercetin <=> Isoquercitrin. Isoquercitrin + H2O <=> Quercetin + beta-D-Glucose (R13065, EC 3.2.1.21). Catalysed by beta-glucosidase: K788_0002928.
- Ferulate <=> Feruloyl-CoA. Ferulate + CoA + ATP <=> Feruloyl-CoA + Products of ATP breakdown (R05744, EC 6.2.1.34). Catalysed by trans-feruloyl-CoA synthase: K788_0005931.
- 4-Coumaryl alcohol <=> p-Hydroxyphenyl lignin (R04007, EC 1.11.1.21). Catalysed by catalase-peroxidase: K788_0001921.
- Coniferyl alcohol <=> Guaiacyl lignin (R02596, EC 1.11.1.21). Catalysed by catalase-peroxidase: K788_0001921.
- Sinapyl alcohol <=> Syringyl lignin (R03919, EC 1.11.1.21). Catalysed by catalase-peroxidase: K788_0001921.
- cis-Aconitate <=> Itaconate. cis-Aconitate <=> Itaconate + CO2 (R02243, EC 4.1.1.6). Catalysed by aconitate decarboxylase: K788_0005394.
- Itaconate <=> Itaconyl-CoA. ATP + Itaconate + CoA <=> ADP + Orthophosphate + Itaconyl-CoA (R02404, EC 6.2.1.5). Catalysed by succinyl-CoA synthetase alpha subunit: K788_0005302, K788_0006747; succinyl-CoA synthetase beta subunit: K788_0005303, K788_0006748.
- Itaconate <=> Itaconyl-CoA. Succinyl-CoA + Itaconate <=> Succinate + Itaconyl-CoA (R02407, EC 2.8.3.-). Catalysed by itaconate CoA-transferase: K788_0001676.
- Glycerone phosphate <=> Methylglyoxal. Glycerone phosphate <=> Methylglyoxal + Orthophosphate (R01016, EC 4.2.3.3). Catalysed by methylglyoxal synthase: K788_0006659.
- 2-Deoxy-5-keto-D-gluconic acid 6-phosphate <=> 2-Deoxy-5-keto-D-gluconic acid. 2-Deoxy-5-keto-D-gluconic acid + ATP <=> 2-Deoxy-5-keto-D-gluconic acid 6-phosphate + ADP (R05661, EC 2.7.1.92). Catalysed by 5-dehydro-2-deoxygluconokinase: K788_0005656.
- D-Ribulose 5-phosphate <=> D-Ribulose. ATP + D-Ribulose <=> ADP + D-Ribulose 5-phosphate (R01526, EC 2.7.1.16). Catalysed by ribulokinase: K788_00033615.
- GTP <=> Guanosine 3'-diphosphate 5'-triphosphate. ATP + GTP <=> AMP + Guanosine 3'-diphosphate 5'-triphosphate (R00429, EC 2.7.6.5). Catalysed by GTP pyrophosphokinase: K788_0006437; GTP diphosphokinase / guanosine-3',5'-bis(diphosphate) 3'-diphosphatase: K788_0003294.
- Guanosine 3'-diphosphate 5'-triphosphate <=> Guanosine 3',5'-bis(diphosphate). Guanosine 3'-diphosphate 5'-triphosphate + H2O <=> Guanosine 3',5'-bis(diphosphate) + Orthophosphate (R03409, EC 3.6.1.11, 3.6.1.40). Catalysed by exopolyphosphatase / guanosine-5'-triphosphate,3'-diphosphate pyrophosphatase: K788_0005607.
- Guanosine 3',5'-bis(diphosphate) <=> GDP. Guanosine 3',5'-bis(diphosphate) + H2O <=> GDP + Diphosphate (R00336, EC 3.1.7.2). Catalysed by GTP diphosphokinase / guanosine-3',5'-bis(diphosphate) 3'-diphosphatase: K788_0003294.
- GDP <=> GTP. GTP + Pyruvate <=> GDP + Phosphoenolpyruvate (R00430, EC 2.7.1.40). Catalysed by pyruvate kinase: K788_0006731.
- GTP <=> 3',5'-Cyclic GMP. GTP <=> 3',5'-Cyclic GMP + Diphosphate (R00434, EC 4.6.1.1). Catalysed by adenylate cyclase: K788_0000140, K788_0005492.
- Guanosine <=> Guanine. Guanosine + H2O <=> Guanine + D-Ribose (R01677, EC 3.2.2.1). Catalysed by purine nucleosidase: K788_0001662.
- Guanine <=> GMP. GMP + Diphosphate <=> Guanine + 5-Phospho-alpha-D-ribose 1-diphosphate (R01229, EC 2.4.2.8). Catalysed by hypoxanthine phosphoribosyltransferase: K788_0006846.
- Xanthosine <=> Xanthine. Xanthosine + H2O <=> Xanthine + D-Ribose (R02143, EC 3.2.2.1). Catalysed by purine nucleosidase: K788_0001662.
- Xanthine <=> Xanthosine 5'-phosphate. Xanthosine 5'-phosphate + Diphosphate <=> Xanthine + 5-Phospho-alpha-D-ribose 1-diphosphate (R02142, EC 2.4.2.8). Catalysed by hypoxanthine phosphoribosyltransferase: K788_0006846.
- Xanthosine 5'-phosphate <=> Xanthosine. Xanthosine 5'-phosphate + H2O <=> Xanthosine + Orthophosphate (R02719, EC 3.1.3.5). Catalysed by 5'-nucleotidase: K788_0008404; 5'/3'-nucleotidase: K788_0006249, K788_0007957.
- Xanthosine <=> Xanthine. Xanthosine + Orthophosphate <=> Xanthine + alpha-D-Ribose 1-phosphate (R02297, EC 2.4.2.1). Catalysed by purine/pyrimidine-nucleoside phosphorylase: K788_0001632.
- dGTP <=> dGMP. dGTP + H2O <=> dGMP + Diphosphate (R01855, EC 3.6.1.-). Catalysed by XTP/dITP diphosphohydrolase: K788_0003288.
- dGTP <=> Deoxyguanosine. dGTP + H2O <=> Deoxyguanosine + Triphosphate (R01856, EC 3.1.5.1). Catalysed by dGTPase: K788_0007767.
- Deoxyguanosine <=> dGMP. dGMP + H2O <=> Deoxyguanosine + Orthophosphate (R01968, EC 3.1.3.5). Catalysed by 5'-nucleotidase: K788_0008404; 5'/3'-nucleotidase: K788_0006249, K788_0007957.
- Dihydrofolate <=> Folate. Dihydrofolate + NAD+ <=> Folate + NADH + H+ (R02235, EC 1.5.1.3). Catalysed by dihydrofolate reductase: K788_0003418.
- Folate <=> Tetrahydrofolate. Tetrahydrofolate + 2 NAD+ <=> Folate + 2 NADH + 2 H+ (R00937, EC 1.5.1.3). Catalysed by dihydrofolate reductase: K788_0003418.
- Tetrahydrofolate <=> 10-Formyltetrahydrofolate. 10-Formyltetrahydrofolate + H2O <=> Formate + Tetrahydrofolate (R00944, EC 3.5.1.10). Catalysed by formyltetrahydrofolate deformylase: K788_0001590, K788_0002725, K788_0004000.
- Folinic acid <=> 5,10-Methenyltetrahydrofolate. ATP + Folinic acid + H+ <=> ADP + Orthophosphate + 5,10-Methenyltetrahydrofolate (R02301, EC 6.3.3.2). Catalysed by 5-formyltetrahydrofolate cyclo-ligase: K788_0007179.
- Tetrahydrofolate <=> 10-Formyltetrahydrofolate. L-Methionyl-tRNA + 10-Formyltetrahydrofolate <=> Tetrahydrofolate + N-Formylmethionyl-tRNA (R03940, EC 2.1.2.9). Catalysed by methionyl-tRNA formyltransferase: K788_00013375, K788_0003509.
- Tetrahydrofolate <=> 5,10-Methenyltetrahydrofolate. 5'-Phosphoribosylglycinamide + 5,10-Methenyltetrahydrofolate + H2O <=> 5'-Phosphoribosyl-N-formylglycinamide + Tetrahydrofolate (R04326, EC 2.1.2.2). Catalysed by phosphoribosylglycinamide formyltransferase 1: K788_0005883.
- Folate <=> Tetrahydrofolate. Tetrahydrofolate + 2 NADP+ <=> Folate + 2 NADPH + 2 H+ (R00940, EC 1.5.1.3). Catalysed by dihydrofolate reductase: K788_0003418.
- Dihydrofolate <=> Folate. Dihydrofolate + NADP+ <=> Folate + NADPH + H+ (R02236, EC 1.5.1.3). Catalysed by dihydrofolate reductase: K788_0003418.
- L-Methionine <=> Methanethiol. O-Acetyl-L-homoserine + Methanethiol <=> L-Methionine + Acetate (R00651, EC 2.5.1.49). Catalysed by O-acetylhomoserine (thiol)-lyase: K788_0006422.
- Methanethiol <=> Hydrogen sulfide. Methanethiol + Oxygen + H2O <=> Hydrogen sulfide + Formaldehyde + Hydrogen peroxide (R01851, EC 1.8.3.4). Catalysed by methanethiol oxidase: K788_0000771.
- Thiosulfate <=> Sulfite. Thiosulfate + Cyanide ion <=> Sulfite + Thiocyanate (R01931, EC 2.8.1.1). Catalysed by thiosulfate/3-mercaptopyruvate sulfurtransferase: K788_0000382.
- Sulfate <=> Adenylyl sulfate. ADP + Sulfate <=> Orthophosphate + Adenylyl sulfate (R00530, EC 2.7.7.5). Catalysed by sulfate adenylyltransferase (ADP) / ATP adenylyltransferase: K788_0001673.
- Adenylyl sulfate <=> P1,P4-Bis(5'-adenosyl)tetraphosphate. Adenylyl sulfate + ATP <=> Sulfate + P1,P4-Bis(5'-adenosyl)tetraphosphate (R01618, EC 2.7.7.53). Catalysed by sulfate adenylyltransferase (ADP) / ATP adenylyltransferase: K788_0001673.
- P1,P4-Bis(5'-adenosyl)tetraphosphate <=> ADP. P1,P4-Bis(5'-adenosyl)tetraphosphate + H2O <=> 2 ADP (R00125, EC 3.6.1.41). Catalysed by bis(5'-nucleosyl)-tetraphosphatase (symmetrical): K788_0007819.
- AMP <=> Adenine. AMP + H2O <=> Adenine + D-Ribose 5-phosphate (R00182, EC 3.2.2.4). Catalysed by AMP nucleosidase: K788_0001014.
- AMP <=> Adenosine. ATP + Adenosine <=> ADP + AMP (R00185, EC 2.7.1.20). Catalysed by adenosine kinase: K788_0006859.
- Adenosine <=> Adenine. Adenosine + H2O <=> Adenine + D-Ribose (R01245, EC 3.2.2.1). Catalysed by purine nucleosidase: K788_0001662.
- Adenosine <=> Adenine. Adenosine + Orthophosphate <=> Adenine + alpha-D-Ribose 1-phosphate (R01561, EC 2.4.2.1). Catalysed by purine-nucleoside/S-methyl-5'-thioadenosine phosphorylase / adenosine deaminase: K788_0007968; purine/pyrimidine-nucleoside phosphorylase: K788_0001632.
- AMP <=> Adenine. AMP + Diphosphate <=> Adenine + 5-Phospho-alpha-D-ribose 1-diphosphate (R00190, EC 2.4.2.7). Catalysed by adenine phosphoribosyltransferase: K788_0004003.
- P1,P4-Bis(5'-adenosyl)tetraphosphate <=> ADP. ADP + ATP <=> Orthophosphate + P1,P4-Bis(5'-adenosyl)tetraphosphate (R00126, EC 2.7.7.53). Catalysed by sulfate adenylyltransferase (ADP) / ATP adenylyltransferase: K788_0001673.
- ATP <=> 3',5'-Cyclic AMP. ATP <=> 3',5'-Cyclic AMP + Diphosphate (R00089, EC 4.6.1.1). Catalysed by adenylate cyclase: K788_0000140, K788_0005492.
- 3',5'-Cyclic AMP <=> AMP. 3',5'-Cyclic AMP + H2O <=> AMP (R00191, EC 3.1.4.53). Catalysed by 3',5'-cyclic-AMP phosphodiesterase: K788_0006503.
- dATP <=> dADP. dATP + Pyruvate <=> dADP + Phosphoenolpyruvate (R01138, EC 2.7.1.40). Catalysed by pyruvate kinase: K788_0006731.
- dADP <=> dAMP. ATP + dAMP <=> ADP + dADP (R01547, EC 2.7.4.3). Catalysed by adenylate kinase: K788_0005952.
- dAMP <=> Deoxyadenosine. dAMP + H2O <=> Deoxyadenosine + Orthophosphate (R02088, EC 3.1.3.5). Catalysed by 5'-nucleotidase: K788_0008404; 5'/3'-nucleotidase: K788_0006249, K788_0007957.
- S-Sulfanylglutathione <=> Sulfite. S-Sulfanylglutathione + Oxygen + H2O <=> Glutathione + Sulfite (R08678, EC 1.13.11.18). Catalysed by sulfur dioxygenase: K788_0004968.
- Methanesulfonic acid <=> Sulfite. Methanesulfonic acid + Reduced FMN + Oxygen <=> FMN + Sulfite + H2O + Formaldehyde (R10206, EC 1.14.14.34, 1.14.14.5). Catalysed by FMN reductase: K788_0007611; alkanesulfonate monooxygenase: K788_0001598, K788_0002516, K788_0006150.
- L-Methionine <=> L-Methionine S-oxide. L-Methionine + Thioredoxin disulfide + H2O <=> L-Methionine S-oxide + Thioredoxin (R02025, EC 1.8.4.14). Catalysed by L-methionine (R)-S-oxide reductase: K788_0006347.
- Cob(I)yrinate a,c diamide <=> Adenosyl cobyrinate a,c diamide. Cob(I)yrinate a,c diamide + ATP <=> Adenosyl cobyrinate a,c diamide + Triphosphate (R05220, EC 2.5.1.17). Catalysed by cob(I)alamin adenosyltransferase: K788_0004844; cob(I)alamin adenosyltransferase: K788_0002792.
- 1-(5'-Phosphoribosyl)-5-amino-4-imidazolecarboxamide <=> 5-Amino-4-imidazolecarboxyamide. 1-(5'-Phosphoribosyl)-5-amino-4-imidazolecarboxamide + Diphosphate <=> 5-Amino-4-imidazolecarboxyamide + 5-Phospho-alpha-D-ribose 1-diphosphate (R04378, EC 2.4.2.7). Catalysed by adenine phosphoribosyltransferase: K788_0004003.
- Inosine <=> Hypoxanthine. Inosine + H2O <=> Hypoxanthine + D-Ribose (R01770, EC 3.2.2.1). Catalysed by purine nucleosidase: K788_0001662.
- Hypoxanthine <=> Adenine. Adenine + H2O <=> Hypoxanthine + Ammonia (R01244, EC 3.5.4.2). Catalysed by adenine deaminase: K788_0003345.
- IMP <=> Hypoxanthine. IMP + Diphosphate <=> Hypoxanthine + 5-Phospho-alpha-D-ribose 1-diphosphate (R01132, EC 2.4.2.8). Catalysed by hypoxanthine phosphoribosyltransferase: K788_0006846.
- Dimethylallyl diphosphate <=> tRNA containing 6-isopentenyladenosine. Dimethylallyl diphosphate + tRNA adenine <=> Diphosphate + tRNA containing 6-isopentenyladenosine (R01122, EC 2.5.1.75). Catalysed by tRNA dimethylallyltransferase: K788_0004873.
- 3-Methyl-2-oxobutanoic acid <=> L-Valine. L-Valine + Pyruvate <=> 3-Methyl-2-oxobutanoic acid + L-Alanine (R01215, EC 2.6.1.66). Catalysed by alanine-synthesizing transaminase: K788_0002580.
- 3-Methyl-2-oxobutanoic acid <=> [Dihydrolipoyllysine-residue (2-methylpropanoyl)transferase] S-(2-methylpropanoyl)dihydrolipoyllysine. 3-Methyl-2-oxobutanoic acid + Enzyme N6-(lipoyl)lysine <=> [Dihydrolipoyllysine-residue (2-methylpropanoyl)transferase] S-(2-methylpropanoyl)dihydrolipoyllysine + CO2 (R01701, EC 1.2.4.4). Catalysed by 2-oxoisovalerate dehydrogenase E1 component subunit alpha: K788_0004299; 2-oxoisovalerate dehydrogenase E1 component subunit beta: K788_0004300.
- 2-Oxobutanoate <=> 2-(alpha-Hydroxypropyl)thiamine diphosphate. 2-Oxobutanoate + Thiamin diphosphate <=> 2-(alpha-Hydroxypropyl)thiamine diphosphate + CO2 (R10996, EC 1.2.4.4). Catalysed by 2-oxoisovalerate dehydrogenase E1 component subunit alpha: K788_0004299; 2-oxoisovalerate dehydrogenase E1 component subunit beta: K788_0004300.
- 2-(alpha-Hydroxypropyl)thiamine diphosphate <=> Enzyme N6-(S-propyldihydrolipoyl)lysine. 2-(alpha-Hydroxypropyl)thiamine diphosphate + Enzyme N6-(lipoyl)lysine <=> Enzyme N6-(S-propyldihydrolipoyl)lysine + Thiamin diphosphate (R10997, EC 1.2.4.4). Catalysed by 2-oxoisovalerate dehydrogenase E1 component subunit alpha: K788_0004299; 2-oxoisovalerate dehydrogenase E1 component subunit beta: K788_0004300.
- (S)-3-Methyl-2-oxopentanoic acid <=> [Dihydrolipoyllysine-residue (2-methylpropanoyl)transferase] S-(2-methylbutanoyl)dihydrolipoyllysine. (S)-3-Methyl-2-oxopentanoic acid + Enzyme N6-(lipoyl)lysine <=> [Dihydrolipoyllysine-residue (2-methylpropanoyl)transferase] S-(2-methylbutanoyl)dihydrolipoyllysine + CO2 (R04225, EC 1.2.4.4). Catalysed by 2-oxoisovalerate dehydrogenase E1 component subunit alpha: K788_0004299; 2-oxoisovalerate dehydrogenase E1 component subunit beta: K788_0004300.
- (S)-2-Methylbutanoyl-CoA <=> [Dihydrolipoyllysine-residue (2-methylpropanoyl)transferase] S-(2-methylbutanoyl)dihydrolipoyllysine. (S)-2-Methylbutanoyl-CoA + Enzyme N6-(dihydrolipoyl)lysine <=> CoA + [Dihydrolipoyllysine-residue (2-methylpropanoyl)transferase] S-(2-methylbutanoyl)dihydrolipoyllysine (R03174, EC 2.3.1.168). Catalysed by 2-oxoisovalerate dehydrogenase E2 component (dihydrolipoyl transacylase): K788_0004301.
- alpha-D-Glucose <=> D-Fructose (R00878, EC 5.3.1.5). Catalysed by xylose isomerase: K788_0007793.
- D-Fructose <=> D-Fructose 6-phosphate. ATP + D-Fructose <=> ADP + D-Fructose 6-phosphate (R00760, EC 2.7.1.4). Catalysed by fructokinase: K788_0004179.
- D-Fructose 1-phosphate <=> Glycerone phosphate. D-Fructose 1-phosphate <=> Glycerone phosphate + D-Glyceraldehyde (R02568, EC 4.1.2.13). Catalysed by fructose-bisphosphate aldolase, class I: K788_0004630; fructose-bisphosphate aldolase, class II: K788_0006730.
- D-Mannose <=> D-Mannose 6-phosphate. Protein N(pi)-phospho-L-histidine + D-Mannose <=> Protein histidine + D-Mannose 6-phosphate (R02630, EC 2.7.1.191). Catalysed by mannose PTS system EIIA component: K788_0004082.
- alpha-D-Glucose <=> beta-D-Glucose (R01602, EC 5.1.3.3). Catalysed by aldose 1-epimerase: K788_0006882, K788_0007791, K788_0008041.
- beta-D-Glucose <=> beta-D-Glucose 6-phosphate. ATP + beta-D-Glucose <=> ADP + beta-D-Glucose 6-phosphate (R01600, EC 2.7.1.2). Catalysed by glucokinase: K788_0008483.
- beta-D-Glucose <=> beta-D-Glucose 6-phosphate. Polyphosphate + beta-D-Glucose <=> Polyphosphate + beta-D-Glucose 6-phosphate (R02187, EC 2.7.1.63). Catalysed by polyphosphate glucokinase: K788_0008420.
- alpha-D-Glucose 6-phosphate <=> alpha-D-Glucose. Protein N(pi)-phospho-L-histidine + D-Glucose <=> Protein histidine + alpha-D-Glucose 6-phosphate (R02738, EC 2.7.1.199). Catalysed by glucose PTS system EIICB or EIICBA component: K788_0008538.
- CTP <=> CMP. CTP + H2O <=> CMP + Diphosphate (R00515, EC 3.6.1.-). Catalysed by nucleoside triphosphate pyrophosphatase: K788_0006647.
- CMP <=> Cytidine. CMP + H2O <=> Cytidine + Orthophosphate (R00511, EC 3.1.3.5). Catalysed by 5'-nucleotidase: K788_0008404; 5'/3'-nucleotidase: K788_0006249, K788_0007957.
- Uracil <=> Cytosine. Cytosine + H2O <=> Uracil + Ammonia (R00974, EC 3.5.4.1). Catalysed by cytosine/creatinine deaminase: K788_0006536.
- Uracil <=> Pseudouridine 5'-phosphate. Uracil + D-Ribose 5-phosphate <=> Pseudouridine 5'-phosphate + H2O (R01055, EC 4.2.1.70). Catalysed by pseudouridylate synthase: K788_0007879.
- Cytidine <=> Cytosine. Cytidine + Orthophosphate <=> Cytosine + alpha-D-Ribose 1-phosphate (R02296, EC 2.4.2.2). Catalysed by purine/pyrimidine-nucleoside phosphorylase: K788_0001632.
- CDP <=> CMP. ATP + CMP <=> ADP + CDP (R00512, EC 2.7.4.25). Catalysed by CMP/dCMP kinase: K788_0003381.
- dCTP <=> dUTP. dCTP + H2O <=> dUTP + Ammonia (R02325, EC 3.5.4.13). Catalysed by dCTP deaminase: K788_0008087.
- dUDP <=> dUMP. ATP + dUMP <=> ADP + dUDP (R02098, EC 2.7.4.9). Catalysed by dTMP kinase: K788_0004465.
- L-Pipecolate <=> Delta1-Piperideine-2-carboxylate. L-Pipecolate + NAD+ <=> Delta1-Piperideine-2-carboxylate + NADH + H+ (R02201, EC 1.5.1.1). Catalysed by 1-piperideine-2-carboxylate/1-pyrroline-2-carboxylate reductase [NAD(P)H]: K788_0008493.
- L-Serine <=> D-Serine (R00589, EC 5.1.1.10). Catalysed by amino-acid racemase: K788_0006535.
- D-Serine <=> Pyruvate. D-Serine <=> Pyruvate + Ammonia (R00221, EC 4.3.1.18). Catalysed by D-serine dehydratase: K788_0003957.
- L-Serine <=> Dehydroalanine. L-Serine <=> Dehydroalanine + H2O (R00590, EC 4.3.1.17). Catalysed by L-serine dehydratase: K788_0003639, K788_00042515; L-serine/L-threonine ammonia-lyase: K788_0003176.
- L-Serine <=> 5,10-Methylenetetrahydromethanopterin. L-Serine + 5,6,7,8-Tetrahydromethanopterin <=> 5,10-Methylenetetrahydromethanopterin + Glycine + H2O (R09099, EC 2.1.2.1). Catalysed by glycine hydroxymethyltransferase: K788_0001573, K788_0002691, K788_0002714, K788_0004914, K788_0007058.
- D-Glycerate <=> 2-Hydroxy-3-oxopropanoate. D-Glycerate + NAD+ <=> 2-Hydroxy-3-oxopropanoate + NADH + H+ (R01745, EC 1.1.1.60). Catalysed by 2-hydroxy-3-oxopropionate reductase: K788_0007455.
- D-Glycerate <=> 2-Hydroxy-3-oxopropanoate. D-Glycerate + NADP+ <=> 2-Hydroxy-3-oxopropanoate + NADPH + H+ (R01747, EC 1.1.1.60). Catalysed by 2-hydroxy-3-oxopropionate reductase: K788_0007455.
- N-Acetyl-D-glucosamine <=> N-Acetyl-alpha-D-glucosamine 1-phosphate. N-Acetyl-D-glucosamine + ATP <=> N-Acetyl-alpha-D-glucosamine 1-phosphate + ADP (R08968, EC 2.7.1.162, 2.7.1.-). Catalysed by N-acetylmuramate 1-kinase: K788_0006799.
- Chitobiose <=> N-Acetyl-D-glucosamine. Chitobiose + H2O <=> 2 N-Acetyl-D-glucosamine (R00022, EC 3.2.1.52). Catalysed by beta-N-acetylhexosaminidase: K788_0005561.
- Uroporphyrinogen I <=> Coproporphyrinogen I. Uroporphyrinogen I <=> Coproporphyrinogen I + 4 CO2 (R04972, EC 4.1.1.37). Catalysed by uroporphyrinogen decarboxylase: K788_0003631.
- Protoporphyrin <=> Magnesium protoporphyrin. ATP + Protoporphyrin + Magnesium cation + H2O <=> ADP + Orthophosphate + Magnesium protoporphyrin + 2 H+ (R03877, EC 6.6.1.1). Catalysed by magnesium chelatase subunit I: K788_0002798.
